Aminoacyl-tRNA biosynthesis in Streptococcus dysgalactiae subsp. equisimilis (strain GGS_124)
Subsystem of Path2Models BMID000000141671, a genome-scale metabolic model of Streptococcus dysgalactiae subsp. equisimilis (strain GGS_124). It holds 24 reactions and 25 genes.
The model assigns no subsystems; reactions are grouped by the KEGG pathway of their KEGG reaction, so a group may be only a fragment of its pathway. Arrows are two-way because the pipeline did not curate directions.

- (6S)-5,6,7,8-tetrahydrofolate + N-formylmethionyl-tRNA(fMet) <-> 10-formyltetrahydrofolate(2-) + Met-tRNA(Met) in the intracellular. 10-Formyltetrahydrofolate:L-methionyl-tRNA N-formyltransferase (EC 2.1.2.9), encoded by SDEG_1694. KEGG R03940.
- H(+) + diphosphate(3-) + AMP + Met-tRNA(Met) <-> ATP + L-methionine zwitterion + tRNA(Met) in the intracellular. L-Methionine:tRNAMet ligase (AMP-forming) (EC 6.1.1.10), encoded by SDEG_0473. KEGG R03659.
- H(+) + ATP + L-cysteine zwitterion + tRNA(Cys) <-> diphosphate(3-) + AMP + L-cysteinyl-tRNA(Cys) in the intracellular. L-Cysteine:tRNA(Cys) ligase (AMP-forming) (EC 6.1.1.16), encoded by SDEG_0263. KEGG R03650.
- H(+) + diphosphate(3-) + AMP + L-isoleucyl-tRNA(Ile) <-> L-isoleucine zwitterion + ATP + tRNA(Ile) in the intracellular. L-Isoleucine:tRNA(Ile) ligase (AMP-forming) (EC 6.1.1.5), encoded by SDEG_1499. KEGG R03656.
- H(+) + diphosphate(3-) + AMP + Asn-tRNA(Asn) <-> L-asparagine zwitterion + ATP + tRNA(Asn) in the intracellular. L-Asparagine:tRNA(Asn) ligase (AMP-forming) (EC 6.1.1.22), encoded by SDEG_0668. KEGG R03648.
- H(+) + diphosphate(3-) + AMP + L-histidyl-tRNA(His) <-> L-histidine zwitterion + ATP + tRNA(His) in the intracellular. L-Histidine:tRNA(His) ligase (AMP-forming) (EC 6.1.1.21), encoded by SDEG_2100. KEGG R03655.
- H(+) + diphosphate(3-) + AMP + L-phenylalanyl-tRNA(Phe) <-> ATP + tRNA(Phe) + L-phenylalanine in the intracellular. L-Phenylalanine:tRNA(Ala) ligase (AMP-forming) (EC 6.1.1.20), encoded by SDEG_0733 or SDEG_0734. KEGG R03660.
- 2 H(+) + diphosphate(3-) + AMP + Arg-tRNA(Arg) <-> ATP + L-argininium(1+) + tRNA(Arg) in the intracellular. L-Arginine:tRNA(Arg) ligase (AMP-forming) (EC 6.1.1.19), encoded by SDEG_2094. KEGG R03646.
- H(+) + diphosphate(3-) + AMP + glycyl-tRNA(Gly) <-> glycine + ATP + tRNA(Gly) in the intracellular. glycine:tRNA(Gly) ligase (AMP-forming) (EC 6.1.1.14), encoded by SDEG_1745 or SDEG_1746. KEGG R03654.
- ATP + L-aspartate(1-) + tRNA(Asp) <-> diphosphate(3-) + AMP + L-aspartyl-tRNA(Asn) in the intracellular. L-Aspartate:tRNA(Asp) ligase (AMP-forming) (EC 6.1.1.12, 6.1.1.23), encoded by SDEG_2099. KEGG R05577.
- H2O + ATP + L-glutamine zwitterion + L-aspartyl-tRNA(Asn) <-> 2 H(+) + ADP + L-glutamate + Asn-tRNA(Asn) + phosphate in the intracellular. Asp-tRNA(Asn):L-glutamine amido-ligase (ADP-forming) (EC 6.3.5.6), encoded by SDEG_1837 or SDEG_1838 or SDEG_1839. KEGG R04212.
- H2O + ATP + L-glutamine zwitterion + L-glutamyl-tRNA(Glu) <-> 2 H(+) + ADP + L-glutamate + Gln-tRNA(Gln) + phosphate in the intracellular. Glu-tRNA(Gln):L-glutamine amido-ligase(ADP-forming) (EC 6.3.5.7), encoded by SDEG_1837 or SDEG_1838 or SDEG_1839. KEGG R03905.
- H(+) + ATP + tRNA(Gln) + L-glutamate <-> diphosphate(3-) + AMP + L-glutamyl-tRNA(Glu) in the intracellular. L-Glutamate:tRNA(Gln) ligase (AMP-forming) (EC 6.1.1.24), encoded by SDEG_1967. KEGG R03651.
- ATP + L-glutamate + tRNA(Glu) <-> diphosphate(3-) + AMP + L-glutamyl-tRNA(Glu) in the intracellular. L-glutamate:tRNA(Glu) ligase (AMP-forming) (EC 6.1.1.17, 6.1.1.24), encoded by SDEG_1967. KEGG R05578.
- H(+) + diphosphate(3-) + AMP + L-seryl-tRNA(Ser) <-> ATP + L-serine + tRNA(Ser) in the intracellular. L-Serine:tRNA(Ser) ligase (AMP-forming) (EC 6.1.1.11), encoded by SDEG_1811. KEGG R03662.
- H(+) + ATP + L-serine + tRNA(Sec) <-> diphosphate(3-) + AMP + L-seryl-tRNA(Sec) in the intracellular. L-serine:tRNASec ligase (AMP-forming) (EC 6.1.1.11), encoded by SDEG_1811. KEGG R08218.
- H(+) + diphosphate(3-) + AMP + L-valyl-tRNA(Val) <-> L-valine zwitterion + ATP + tRNA(Val) in the intracellular. L-Valine:tRNAVal ligase (AMP-forming) (EC 6.1.1.9), encoded by SDEG_1562. KEGG R03665.
- H(+) + diphosphate(3-) + AMP + Ala-tRNA(Ala) <-> ATP + L-alanine zwitterion + tRNA(Ala) in the intracellular. L-Alanine:tRNA(Ala) ligase (AMP-forming) (EC 6.1.1.7), encoded by SDEG_1430. KEGG R03038.
- H(+) + ATP + L-lysinium(1+) + MNXM95609 <-> diphosphate(3-) + AMP + L-lysyl-tRNA(Lys) in the intracellular. L-Lysine:tRNALys ligase (AMP-forming) (EC 6.1.1.6), encoded by SDEG_0610. KEGG R03658.
- H(+) + diphosphate(3-) + AMP + Leu-tRNA(Leu) <-> L-leucine zwitterion + ATP + tRNA(Leu) in the intracellular. L-Leucine:tRNA(Leu) ligase (AMP-forming) (EC 6.1.1.4), encoded by SDEG_2014. KEGG R03657.
- H(+) + diphosphate(3-) + AMP + L-threonyl-tRNA(Thr) <-> L-threonine zwitterion + ATP + tRNA(Thr) in the intracellular. L-Threonine:tRNA(Thr) ligase (AMP-forming) (EC 6.1.1.3), encoded by SDEG_0549. KEGG R03663.
- H(+) + diphosphate(3-) + AMP + L-tryptophyl-tRNA(Trp) <-> ATP + tRNA(Trp) + L-tryptophan zwitterion in the intracellular. L-Tryptophan -tRNA(Trp) ligase (AMP-forming) (EC 6.1.1.2), encoded by SDEG_2167. KEGG R03664.
- H(+) + diphosphate(3-) + AMP + L-tyrosyl-tRNA(Tyr) <-> ATP + L-tyrosine zwitterion + tRNA(Tyr) in the intracellular. L-Tyrosine:tRNA(Tyr) ligase (AMP-forming) (EC 6.1.1.1), encoded by SDEG_0129. KEGG R02918.
- H(+) + diphosphate(3-) + AMP + L-prolyl-tRNA(Pro) <-> L-proline + ATP + tRNA(Pro) in the intracellular. L-proline:tRNA(Pro) ligase (AMP-forming) (EC 6.1.1.15), encoded by SDEG_0245. KEGG R03661.

Genes: SDEG_1694, SDEG_1499, SDEG_0668, SDEG_2100, SDEG_0733, SDEG_0734, SDEG_2094, SDEG_0263, SDEG_1745, SDEG_1746, SDEG_2099, SDEG_1811, SDEG_0473, SDEG_1562, SDEG_1430, SDEG_0610, SDEG_2014, SDEG_0549, SDEG_2167, SDEG_0129, SDEG_0245, SDEG_1837, SDEG_1838, SDEG_1839, SDEG_1967